Cell wall biosynthesis in Peptoniphilus harei ERR2221371
Subsystem of AGORA2 Peptoniphilus harei ERR2221371, a genome-scale metabolic model of Peptoniphilus harei ERR2221371, version 2.01. It holds 43 reactions and 16 genes.
Reactions are grouped by the subsystem they have in other AGORA2 strains.

1. CDP-glycerol polyglycerophosphate glycerophosphotransferase
   N-Acetyl-beta-D-mannosaminyl-1,4-N-acetyl-D- glucosaminyldiphosphoundecaprenol + 45 CDPglycerol <=> 45 CMP + 45 H+ + Prenol-45n teichoic acid  (cytoplasm)
   MetaNetX MNXR28650

2. D-alanine-polyphosphoribitol ligase
   45 D-alanine + 45 ATP + Prenol-45n teichoic acid => 45 AMP + 45 H2O + 45 Diphosphate + Prenol-45n teichoic acid-alanine substituted  (cytoplasm)
   MetaNetX MNXR28649

3. Teichoic acid D-alanine substituted export
   Peptidoglycan polymer (n-1 subunits) + Prenol-45n teichoic acid-alanine substituted <=> glycerol teichoic acid (n=45), linked, D-ala substituted + Undecaprenyl phosphate  (cytoplasm)
   MetaNetX MNXR28654

4. UDP-N-acetylglucosamine:undecaprenylphosphate N-acetylglucosamine -1-phosphate transferase, EC 2.7.8.33
   UDP-N-acetyl-alpha-D-glucosamine(2-) + Undecaprenyl phosphate => UMP + Undecaprenyl diphospho N-acetyl-glucosamine  (cytoplasm)
   Genes: ERR2221371.contigs.RAST.CDS.251
   MetaNetX MNXR81467

5. Minor teichoic acid synthesis (n=30)
   H2O + 30 UDP-N-acetyl-D-galactosamine(2-) + 30 UDPglucose <=> minor teichoic acid (acetylgalactosamine glucose phosphate, n=30) + 30 UDP + 30 UMP  (cytoplasm)
   MetaNetX MNXR84311

6. phospho-N-acetylmuramoyl-pentapeptide-transferase (gamma-glutamate), EC 2.7.8.13
   UDP-N-acetylmuramoyl-L-alanyl-gamma-D-glutamyl-L-lysyl-D-alanyl-D-alanine + Undecaprenyl phosphate => Undecaprenyl-diphospho-N-acetylmuramoyl-L-alanyl-gamma-D-glutamyl-L-lysyl-D-alanyl-D-alanine + UMP  (cytoplasm)
   Genes: ERR2221371.contigs.RAST.CDS.1075
   MetaNetX MNXR55822

7. UDP-N-acetylglucosamine-N-acetylmuramyl-(pentapeptide)pyrophosphoryl-undecaprenol N-acetylglucosamine transferase, EC 2.4.1.227
   Undecaprenyl-diphospho-N-acetylmuramoyl-L-alanyl-gamma-D-glutamyl-L-lysyl-D-alanyl-D-alanine + UDP-N-acetyl-alpha-D-glucosamine(2-) => H+ + Undecaprenyl-diphospho-N-acetylmuramoyl-(N-acetylglucosamine)-L-alanyl-gamma-D-glutamyl-L-lysyl-D-alanyl-D-alanine + UDP  (cytoplasm)
   Genes: ERR2221371.contigs.RAST.CDS.1072
   MetaNetX MNXR55984

8. phospho-N-acetylmuramoyl-pentapeptide-transferase (meso-2,6-diaminopimelate), EC 2.7.8.13
   Undecaprenyl phosphate + UDP-N-acetylmuramoyl-L-alanyl-D-glutamyl-meso-2,6-diaminopimeloyl-D-alanyl-D-alanine => Undecaprenyl-diphospho-N-acetylmuramoyl-L-alanyl-D-glutamyl-meso-2,6-diaminopimeloyl-D-alanyl-D-alanine + UMP  (cytoplasm)
   Genes: ERR2221371.contigs.RAST.CDS.1075
   MetaNetX MNXR4101

9. UDP-N-acetylglucosamine-N-acetylmuramyl-(pentapeptide)pyrophosphoryl-undecaprenol N-acetylglucosamine transferase, EC 2.4.1.227
   UDP-N-acetyl-alpha-D-glucosamine(2-) + Undecaprenyl-diphospho-N-acetylmuramoyl-L-alanyl-D-glutamyl-meso-2,6-diaminopimeloyl-D-alanyl-D-alanine => H+ + Undecaprenyl-diphospho-N-acetylmuramoyl-(N-acetylglucosamine)-L-ala-D-glu-meso-2,6-diaminopimeloyl-D-ala-D-ala + UDP  (cytoplasm)
   Genes: ERR2221371.contigs.RAST.CDS.1072
   MetaNetX MNXR55985

10. Peptidoglycan subunit synthesis
   Peptidoglycan polymer (n-1 subunits) + H+ + Undecaprenyl-diphospho-N-acetylmuramoyl-(N-acetylglucosamine)-L-ala-D-glu-meso-2,6-diaminopimeloyl-D-ala-D-ala => Peptidoglycan polymer (n subunits) + CO2 + Undecaprenyl diphosphate  (cytoplasm)
   Genes: ERR2221371.contigs.RAST.CDS.953 or ERR2221371.contigs.RAST.CDS.321
   MetaNetX MNXR67415

11. undecaprenyl-diphosphatase, EC 3.6.1.27
   H2O + Undecaprenyl diphosphate => H+ + phosphate + Undecaprenyl phosphate  (cytoplasm)
   Genes: ERR2221371.contigs.RAST.CDS.1504
   MetaNetX MNXR55989

12. Teichoic acid glucose substituted export
   Peptidoglycan polymer (n-1 subunits) + Prenol-45n teichoic acid-glucose substituted <=> glycerol teichoic acid (n=45), linked, glucose substituted + Undecaprenyl phosphate  (cytoplasm)
   MetaNetX MNXR28653

13. Teichoic acid unsubstituted export
   Peptidoglycan polymer (n-1 subunits) + Prenol-45n teichoic acid <=> glycerol teichoic acid (n=45), linked, unsubstituted + Undecaprenyl phosphate  (cytoplasm)
   MetaNetX MNXR28652

14. Polyglycerol-phosphate alpha-glucosyltransferase
   Prenol-45n teichoic acid + 45 UDPglucose <=> 45 H+ + Prenol-45n teichoic acid-glucose substituted + 45 UDP  (cytoplasm)
   Genes: ERR2221371.contigs.RAST.CDS.2094
   MetaNetX MNXR80491

15. glucosamine-1-phosphate N-acetyltransferase, EC 2.3.1.157
   Acetyl-CoA + D-Glucosamine 1-phosphate => N-Acetyl-D-glucosamine 1-phosphate + CoA + H+  (cytoplasm)
   Genes: ERR2221371.contigs.RAST.CDS.920 and ERR2221371.contigs.RAST.CDS.920
   MetaNetX MNXR2417

16. Hexadecanoyl(palmitoyl)-glycerol-3-phosphate O-acyltransferase
   Glycerol 3-phosphate + fa6coa,Iso-C16:0 CoA Isohexadecanoyl-CoA <=> 1-hexadecanoyl-sn-glycerol 3-phosphate + CoA  (cytoplasm)
   Genes: ERR2221371.contigs.RAST.CDS.1118 and ERR2221371.contigs.RAST.CDS.1939
   MetaNetX MNXR80496

17. phosphoglucosamine mutase, EC 5.4.2.10
   D-Glucosamine 1-phosphate <=> D-Glucosamine 6-phosphate  (cytoplasm)
   Genes: ERR2221371.contigs.RAST.CDS.627
   MetaNetX MNXR4183

18. Stearoyl-glycerol-3-phosphate O-acyltransferase
   Glycerol 3-phosphate + Stearoyl-CoA (n-C18:0CoA) => 1-octadecanoyl-sn-glycerol 3-phosphate + CoA  (cytoplasm)
   Genes: ERR2221371.contigs.RAST.CDS.1939 and ERR2221371.contigs.RAST.CDS.1118
   MetaNetX MNXR92341

19. Tetradecanoyl-CoA(myristoyl)-glycerol-3-phosphate O-acyltransferase
   Glycerol 3-phosphate + Tetradecanoyl-CoA (n-C14:0CoA) <=> 1-tetradecanoyl-sn-glycerol 3-phosphate + CoA  (cytoplasm)
   Genes: ERR2221371.contigs.RAST.CDS.1118 and ERR2221371.contigs.RAST.CDS.1939
   MetaNetX MNXR28660

20. Myristoyl-lipoteichoic acid synthesis n=24 linked glucose substituted
   Myristoyllipoteichoic acid (n=24), linked, unsubstituted + 24 UDPglucose <=> 24 H+ + Myristoyllipoteichoic acid (n=24), linked, glucose substituted + 24 UDP  (cytoplasm)
   Genes: ERR2221371.contigs.RAST.CDS.2094
   MetaNetX MNXR80535

21. Palmitoyl-lipoteichoic acid synthesis n=24 linked glucose substituted
   Palmitoyllipoteichoic acid (n=24), linked, unsubstituted + 24 UDPglucose <=> 24 H+ + Palmitoyllipoteichoic acid (n=24), linked, glucose substituted + 24 UDP  (cytoplasm)
   Genes: ERR2221371.contigs.RAST.CDS.2094
   MetaNetX MNXR80534

22. Stearoyl-lipoteichoic acsd synthesis n=24 linked glucose substituted
   Stearoyllipoteichoic acid (n=24), linked, unsubstituted + 24 UDPglucose <=> 24 H+ + Stearoyllipoteichoic acid (n=24), linked, glucose substituted + 24 UDP  (cytoplasm)
   Genes: ERR2221371.contigs.RAST.CDS.2094
   MetaNetX MNXR80536

23. Anteisopentadecanoyl-lipoteichoic acid synthesis n=24 linked glucose substituted
   Anteisopentadecanoyllipoteichoic acid (n=24), linked, unsubstituted + 24 UDPglucose <=> Anteisopentadecanoyllipoteichoic acid (n=24), linked, glucose substituted + 24 H+ + 24 UDP  (cytoplasm)
   Genes: ERR2221371.contigs.RAST.CDS.2094
   MetaNetX MNXR80541

24. Anteisoheptadecanoyl-lipoteichoic acid synthesis n=24 linked glucose substituted
   Anteisoheptadecanoyllipoteichoic acid (n=24), linked, unsubstituted + 24 UDPglucose <=> Anteisoheptadecanoyllipoteichoic acid (n=24), linked, glucose substituted + 24 H+ + 24 UDP  (cytoplasm)
   Genes: ERR2221371.contigs.RAST.CDS.2094
   MetaNetX MNXR80538

25. Isotetradecanoyl-lipoteichoic acid synthesis n=24 linked glucose substituted
   Isotetradecanoyllipoteichoic acid (n=24), linked, unsubstituted + 24 UDPglucose <=> 24 H+ + Isotetradecanoyllipoteichoic acid (n=24), linked, glucose substituted + 24 UDP  (cytoplasm)
   Genes: ERR2221371.contigs.RAST.CDS.2094
   MetaNetX MNXR80539

26. Isopentadecanoyl-lipoteichoic acid synthesis n=24 linked glucose substituted
   Isopentadecanoyllipoteichoic acid (n=24), linked, unsubstituted + 24 UDPglucose <=> 24 H+ + Isopentadecanoyllipoteichoic acid (n=24), linked, glucose substituted + 24 UDP  (cytoplasm)
   Genes: ERR2221371.contigs.RAST.CDS.2094
   MetaNetX MNXR80540

27. Isohexadecanoyl-lipoteichoic acid synthesis n=24 linked glucose substituted
   Isohexadecanoyllipoteichoic acid (n=24), linked, unsubstituted + 24 UDPglucose <=> 24 H+ + Isohexadecanoyllipoteichoic acid (n=24), linked, glucose substituted + 24 UDP  (cytoplasm)
   Genes: ERR2221371.contigs.RAST.CDS.2094
   MetaNetX MNXR80542

28. Isoheptadecanoyl-lipoteichoic acid synthesis n=24 linked glucose substituted
   Isoheptadecanoyllipoteichoic acid (n=24), linked, unsubstituted + 24 UDPglucose <=> 24 H+ + Isoheptadecanoyllipoteichoic acid (n=24), linked, glucose substituted + 24 UDP  (cytoplasm)
   Genes: ERR2221371.contigs.RAST.CDS.2094
   MetaNetX MNXR80537

29. myristoyl-lipoteichoic acid synthesis (n=24), linked, N-acetylglucosamine substituted, EC 2.7.8.-
   Myristoyllipoteichoic acid (n=24), linked, unsubstituted + 24 UDP-N-acetyl-alpha-D-glucosamine(2-) <=> 24 H+ + Myristoyllipoteichoic acid (n=24), linked, N-acetyl-D-glucosamine + 24 UDP  (cytoplasm)
   Genes: ERR2221371.contigs.RAST.CDS.251
   MetaNetX MNXR67455

30. palmitoyl-lipoteichoic acid synthesis (n=24), linked, N-acetylglucosamine substituted, EC 2.7.8.-
   Palmitoyllipoteichoic acid (n=24), linked, unsubstituted + 24 UDP-N-acetyl-alpha-D-glucosamine(2-) <=> 24 H+ + Palmitoyllipoteichoic acid (n=24), linked, N-acetyl-D-glucosamine + 24 UDP  (cytoplasm)
   Genes: ERR2221371.contigs.RAST.CDS.251
   MetaNetX MNXR67454

31. stearoyl-lipoteichoic acid synthesis (n=24), linked, N-acetylglucosamine substituted, EC 2.7.8.-
   Stearoyllipoteichoic acid (n=24), linked, unsubstituted + 24 UDP-N-acetyl-alpha-D-glucosamine(2-) <=> 24 H+ + Stearoyllipoteichoic acid (n=24), linked, N-acetyl-D-glucosamine + 24 UDP  (cytoplasm)
   Genes: ERR2221371.contigs.RAST.CDS.251
   MetaNetX MNXR67456

32. anteisopentadecanoyl-lipoteichoic acid synthesis (n=24), linked, N-acetylglucosamine substituted, EC 2.7.8.-
   Anteisopentadecanoyllipoteichoic acid (n=24), linked, unsubstituted + 24 UDP-N-acetyl-alpha-D-glucosamine(2-) <=> Anteisopentadecanoyllipoteichoic acid (n=24), linked, N-acetyl-D-glucosamine + 24 H+ + 24 UDP  (cytoplasm)
   Genes: ERR2221371.contigs.RAST.CDS.251
   MetaNetX MNXR67461

33. anteisoheptadecanoyl-lipoteichoic acid synthesis (n=24), linked, N-acetylglucosamine substituted, EC 2.7.8.-
   Anteisoheptadecanoyllipoteichoic acid (n=24), linked, unsubstituted + 24 UDP-N-acetyl-alpha-D-glucosamine(2-) <=> Anteisoheptadecanoyllipoteichoic acid (n=24), linked, N-acetyl-D-glucosamine + 24 H+ + 24 UDP  (cytoplasm)
   Genes: ERR2221371.contigs.RAST.CDS.251
   MetaNetX MNXR67458

34. isotetradecanoyl-lipoteichoic acid synthesis (n=24), linked, N-acetylglucosamine substituted, EC 2.7.8.-
   Isotetradecanoyllipoteichoic acid (n=24), linked, unsubstituted + 24 UDP-N-acetyl-alpha-D-glucosamine(2-) <=> 24 H+ + Isotetradecanoyllipoteichoic acid (n=24), linked, N-acetyl-D-glucosamine + 24 UDP  (cytoplasm)
   Genes: ERR2221371.contigs.RAST.CDS.251
   MetaNetX MNXR67459

35. isopentadecanoyl-lipoteichoic acid synthesis (n=24), linked, N-acetylglucosamine substituted, EC 2.7.8.-
   Isopentadecanoyllipoteichoic acid (n=24), linked, unsubstituted + 24 UDP-N-acetyl-alpha-D-glucosamine(2-) <=> 24 H+ + Isopentadecanoyllipoteichoic acid (n=24), linked, N-acetyl-D-glucosamine + 24 UDP  (cytoplasm)
   Genes: ERR2221371.contigs.RAST.CDS.251
   MetaNetX MNXR67460

36. isohexadecanoyl-lipoteichoic acid synthesis (n=24), linked, N-acetylglucosamine substituted, EC 2.7.8.-
   Isohexadecanoyllipoteichoic acid (n=24), linked, unsubstituted + 24 UDP-N-acetyl-alpha-D-glucosamine(2-) <=> 24 H+ + Isohexadecanoyllipoteichoic acid (n=24), linked, N-acetyl-D-glucosamine + 24 UDP  (cytoplasm)
   Genes: ERR2221371.contigs.RAST.CDS.251
   MetaNetX MNXR67462

37. isoheptadecanoyl-lipoteichoic acid synthesis (n=24), linked, N-acetylglucosamine substituted, EC 2.7.8.-
   Isoheptadecanoyllipoteichoic acid (n=24), linked, unsubstituted + 24 UDP-N-acetyl-alpha-D-glucosamine(2-) <=> 24 H+ + Isoheptadecanoyllipoteichoic acid (n=24), linked, N-acetyl-D-glucosamine + 24 UDP  (cytoplasm)
   Genes: ERR2221371.contigs.RAST.CDS.251
   MetaNetX MNXR67457

38. UDP-N-acetylenolpyruvoylglucosamine reductase, EC 1.1.1.158
   H+ + NADPH + UDP-N-acetyl-3-O-(1-carboxyvinyl)-D-glucosamine => NADP+ + UDP-N-acetylmuramate  (cytoplasm)
   Genes: ERR2221371.contigs.RAST.CDS.461
   MetaNetX MNXR55988

39. UDP-N-acetylmuramoyl-L-alanine synthetase, EC 6.3.2.8
   L-alanine + ATP + UDP-N-acetylmuramate => ADP + H+ + phosphate + UDP-N-acetylmuramoyl-L-alanine  (cytoplasm)
   Genes: ERR2221371.contigs.RAST.CDS.1130
   MetaNetX MNXR55986

40. UDP-N-acetylmuramoyl-L-alanyl-D-glutamate synthetase, EC 6.3.2.9
   ATP + D-Glutamate + UDP-N-acetylmuramoyl-L-alanine => ADP + H+ + phosphate + UDP-N-acetylmuramoyl-L-alanyl-D-glutamate  (cytoplasm)
   Genes: ERR2221371.contigs.RAST.CDS.1074
   MetaNetX MNXR5205

41. UDP-N-acetylmuramoyl-L-alanyl-D-glutamyl-meso-2,6-diaminopimelate synthetase, EC 6.3.2.13
   meso-2,6-Diaminoheptanedioate + ATP + UDP-N-acetylmuramoyl-L-alanyl-D-glutamate => ADP + H+ + phosphate + UDP-N-acetylmuramoyl-L-alanyl-D-gamma-glutamyl-meso-2,6-diaminopimelate  (cytoplasm)
   Genes: ERR2221371.contigs.RAST.CDS.1087
   MetaNetX MNXR5186

42. UDP-N-acetylmuramoyl-L-alanyl-D-glutamyl-meso-2,6-diaminopimeloyl-D-alanyl-D-alanine synthetase, EC 6.3.2.15
   D-Alanyl-D-alanine + ATP + UDP-N-acetylmuramoyl-L-alanyl-D-gamma-glutamyl-meso-2,6-diaminopimelate => ADP + H+ + phosphate + UDP-N-acetylmuramoyl-L-alanyl-D-glutamyl-meso-2,6-diaminopimeloyl-D-alanyl-D-alanine  (cytoplasm)
   MetaNetX MNXR5251

43. Undecaprenyl diphosphate synthase, EC 2.5.1.31
   Farnesyl diphosphate + 8 Isopentenyl diphosphate => 8 Diphosphate + Undecaprenyl diphosphate  (cytoplasm)
   Genes: ERR2221371.contigs.RAST.CDS.1893
   MetaNetX MNXR55990

Genes: ERR2221371.contigs.RAST.CDS.251, ERR2221371.contigs.RAST.CDS.920, ERR2221371.contigs.RAST.CDS.1118, ERR2221371.contigs.RAST.CDS.1939, ERR2221371.contigs.RAST.CDS.1075, ERR2221371.contigs.RAST.CDS.953, ERR2221371.contigs.RAST.CDS.321, ERR2221371.contigs.RAST.CDS.627, ERR2221371.contigs.RAST.CDS.2094, ERR2221371.contigs.RAST.CDS.1087, ERR2221371.contigs.RAST.CDS.1072, ERR2221371.contigs.RAST.CDS.1074, ERR2221371.contigs.RAST.CDS.1130, ERR2221371.contigs.RAST.CDS.461, ERR2221371.contigs.RAST.CDS.1504, ERR2221371.contigs.RAST.CDS.1893